AGORA2 Escherichia coli P0305260 10: Citric acid cycle
Organism: Escherichia coli P0305260 10
23 reactions and 33 genes.

1. aconitase (half-reaction A, Citrate hydro-lyase), EC 4.2.1.3
   Citrate <=> cis-Aconitate + H2O  (cytosol)
   Genes: ECP030526010_RS00540 or (ECP030526010_RS06760 and ECP030526010_RS06760)
   MetaNetX MNXR443

2. aconitase (half-reaction B, Isocitrate hydro-lyase), EC 4.2.1.3
   cis-Aconitate + H2O <=> Isocitrate  (cytosol)
   Genes: ECP030526010_RS00540 or (ECP030526010_RS06760 and ECP030526010_RS06760)
   MetaNetX MNXR30609

3. isocitrate dehydrogenase NAD irreversible
   Isocitrate + NAD+ => 2-Oxoglutarate + CO2 + NADH  (cytosol)

4. 2-oxoglutarate dehydrogenase, EC 1.2.4.2
   2-Oxoglutarate + H+ + Thiamine diphosphate => 3-Carboxy-1-hydroxypropyl-ThPP + CO2  (cytosol)
   Genes: 1116084.3.769_11.peg or 1116084.3.770_12.peg
   MetaNetX MNXR70375

5. 3-Carboxy-1-hydroxypropyl-ThPP:lipoamide, EC 1.2.4.2
   3-Carboxy-1-hydroxypropyl-ThPP + lipoamide <=> S-Succinyldihydrolipoamide + Thiamine diphosphate  (cytosol)
   Genes: 1116084.3.769_11.peg or 1116084.3.770_12.peg
   MetaNetX MNXR79613

6. Isocitrate Dehydrogenase (NADP), EC 1.1.1.42
   Isocitrate + NADP+ => 2-Oxoglutarate + CO2 + NADPH  (cytosol)
   Genes: 1116084.3.1182_7.peg

7. Isocitrate lyase, EC 4.1.3.1
   Isocitrate => glyoxylate + Succinate  (cytosol)
   Genes: 1116084.3.4263_41.peg
   MetaNetX MNXR31733

8. succinate dehydrogenase
   FAD + Succinate => FADH2 + Fumarate  (cytosol)

9. fumarate reductase, EC 1.3.99.1
   Fumarate + Menaquinol 8 => Menaquinone 8 + Succinate  (cytosol)
   Genes: 1116084.3.4435_26.peg or 1116084.3.4436_24.peg or 1116084.3.4438_22.peg
   MetaNetX MNXR26704

10. succinate dehydrogenase (irreversible) (menaquinone8)
   Menaquinone 8 + Succinate => Fumarate + Menaquinol 8  (cytosol)
   Genes: 1116084.3.765_29.peg or 1116084.3.766_33.peg or 1116084.3.767_27.peg

11. fumarate reductase, EC 1.3.99.1
   2-Demethylmenaquinol 8 + Fumarate => 2-Demethylmenaquinone 8 + Succinate  (cytosol)
   Genes: 1116084.3.4435_26.peg or 1116084.3.4436_24.peg or 1116084.3.4438_22.peg
   MetaNetX MNXR69006

12. succinate dehydrogenase (irreversible), EC 1.3.5.2
   Ubiquinone-8 + Succinate => Fumarate + Ubiquinol-8  (cytosol)
   Genes: 1116084.3.765_29.peg or 1116084.3.766_33.peg or 1116084.3.767_27.peg
   MetaNetX MNXR69008

13. fumarate reductase, EC 1.3.99.1
   Fumarate + Ubiquinol-8 => Ubiquinone-8 + Succinate  (cytosol)

14. succinyl-CoA synthetase (ADP-forming), EC 6.2.1.5
   ATP + CoA + Succinate <=> ADP + phosphate + Succinyl-CoA  (cytosol)
   Genes: 1116084.3.771_21.peg or 1116084.3.772_20.peg
   MetaNetX MNXR4958

15. succinyl-CoA:enzyme N6-(dihydrolipoyl)lysine S-succinyltransferase, irreversible
   dihydrolipoamide + Succinyl-CoA => S-Succinyldihydrolipoamide + CoA  (cytosol)
   Genes: 1116084.3.769_11.peg or 1116084.3.770_12.peg

16. Fumarase, EC 4.2.1.2
   Fumarate + H2O <=> L-malate  (cytosol)
   Genes: 1116084.3.1606_36.peg or 1116084.3.1607_34.peg or 1116084.3.4403_35.peg or 1116084.3.4421_36.peg
   Rhea 12463; KEGG R01082; MetaNetX MNXR99705

17. (S)-Malate:FAD oxidoreductase, irreversible
   FAD + L-malate => FADH2 + Oxaloacetate  (cytosol)
   Genes: ECP030526010_RS12100

18. Malate Dehydrogenase, EC 1.1.1.299, 1.1.1.37
   L-malate + NAD+ <=> H+ + NADH + Oxaloacetate  (cytosol)
   Genes: 1116084.3.3461_38.peg
   Rhea 21435; KEGG R00342; MetaNetX MNXR101439

19. Oxaloacetate synthase, reversible, EC 2.3.3.1, 2.3.3.3, 4.1.3.7
   Citrate + CoA + H+ <=> Acetyl-CoA + H2O + Oxaloacetate  (cytosol)
   Genes: 1116084.3.763.peg
   MetaNetX MNXR1298

20. phosphoenolpyruvate carboxykinase, EC 4.1.1.49
   ATP + Oxaloacetate => ADP + CO2 + Phosphoenolpyruvate  (cytosol)

21. malic enzyme (NAD), EC 1.1.1.38
   L-malate + NAD+ => CO2 + NADH + Pyruvate  (cytosol)
   Genes: ECP030526010_RS07585 or ECP030526010_RS24045
   MetaNetX MNXR3470

22. Citrate Lyase, EC 4.1.3.6
   Citrate => Acetate + Oxaloacetate  (cytosol)
   Genes: ECP030526010_RS03420 or ECP030526010_RS03415 or ECP030526010_RS03425
   Rhea 10763; KEGG R00362; MetaNetX MNXR96731

23. succinate dehyrdogenase, EC 1.3.99.1
   FADH2 + Ubiquinone-8 <=> FAD + Ubiquinol-8  (cytosol)
   Genes: ((ECP030526010_RS22750 or ECP030526010_RS03905 or ECP030526010_RS22480) and (ECP030526010_RS22475 or ECP030526010_RS03910)) or ECP030526010_RS03895 or ECP030526010_RS03900
   MetaNetX MNXR84240